One subsystem of Generated by homology with MetaCyc database (JunGeng/Microbiota-D3), a genome-scale metabolic model of Acidaminococcus fermentans DSM 20731: 4 reactions and 4 genes.

reaction | equation | compartment | EC | gene rule | PMID
aspartate kinase;aspartokinase | ATP + L-aspartate => ADP + L-aspartyl-4-phosphate | system | 2.7.2.4 | dapG [WP_012938542.1] | -
aspartate semialdehyde dehydrogenase;aspartate-beta-semialdehyde dehydrogenase;aspartate-semialdehyde dehydrogenase | L-aspartate 4-semialdehyde + NADP+ + phosphate <=> L-aspartyl-4-phosphate + NADPH + H+ | system | 1.2.1.11 | ACFER_RS06100 [WP_012938543.1] | -
carboxyspermidine dehydrogenase | L-aspartate 4-semialdehyde + NADPH + H+ + putrescine => carboxyspermidine + NADP+ + H2O | system | 1.5.1.43 | ACFER_RS09675 [WP_012939222.1] | -
carboxyspermidine decarboxylase | carboxyspermidine + H+ => CO2 + spermidine | system | - | nspC [WP_012939221.1] | 20534592

Subsystem: spermidine biosynthesis II